KBase model GCF_000022965.1: Vitamin B6 metabolism
Organism: Bifidobacterium animalis subsp. lactis DSM 10140
7 reactions and 6 genes.
The model file names no subsystems; reactions are grouped by the subsystem or pathway that their identifiers have in BiGG, VMH, KEGG or MetaCyc, so a group may be only a fragment of its pathway.

- H2O + NAD + D-Erythrose4-phosphate -> NADH + 2 H+ + 4-Phosphoerythronate in the cytosol. D-erythrose 4-phosphate:NAD+ oxidoreductase (EC 1.2.1.72), encoded by gap.
- ATP + Pyridoxal <-> ADP + Pyridoxal phosphate + H+ in the cytosol. ATP:pyridoxal 5'-phosphotransferase (EC 2.7.1.35), encoded by BALAT_RS05255.
- H2O + 4-(Phosphonooxy)-threonine -> Phosphate + 4-Hydroxy-L-threonine in the cytosol. O-Phospho-4-hydroxy-L-threonine phospho-lyase (adding water) (EC 4.2.3.1), encoded by thrC.
- ATP + Pyridoxol <-> ADP + H+ + Pyridoxine phosphate in the cytosol. ATP:pyridoxine 5'-phosphotransferase (EC 2.7.1.-, 2.7.1.35), encoded by BALAT_RS05255.
- ATP + PM <-> ADP + H+ + Pyridoxamine phosphate in the cytosol. ATP:pyridoxal 5'-phosphotransferase (EC 2.7.1.35), encoded by BALAT_RS05255.
- L-Glutamine + Glyceraldehyde3-phosphate + D-Ribulose5-phosphate -> 3 H2O + Phosphate + Pyridoxal phosphate + L-Glutamate + H+ in the cytosol. Pyridoxal 5-phosphate synthase, encoded by pdxT or pdxS.
- 2-Oxoglutarate + 4-(Phosphonooxy)-threonine <-> L-Glutamate + 2-Oxo-3-hydroxy-4-phosphobutanoate in the cytosol. O-Phospho-4-hydroxy-L-threonine:2-oxoglutarate aminotransferase (EC 2.6.1.52), encoded by serC.